One subsystem of AGORA2 Streptococcus sanguinis SK1087, a genome-scale metabolic model of Streptococcus sanguinis SK1087, version 2.01: 6 reactions and 10 genes.

1. S-Alkyl-L-cysteine S-oxide alkyl-sulfenate-lyase
   S-Alkyl-L-cysteine S-oxide <-> 2-aminoacrylic acid + Alkyl sulfenate  (cytosol)
   Genes: HMPREF9397_RS09110

2. 2-mercaptoethanesulfonate,acetoacetate:NADP+ oxidoreductase
   Acetoacetate + Coenzyme M + Nicotinamide adenine dinucleotide phosphate <-> Carbon dioxide + Nicotinamide adenine dinucleotide phosphate - reduced + 2-(2-Oxopropylthio)ethanesulfonate  (cytosol)
   Genes: WP_002920067.1

3. S-Methyl-3-phospho-1-thio-D-glycerate phosphohydrolase
   Water + S-Methyl-3-phospho-1-thio-D-glycerate <-> proton + S-Methyl-1-thio-D-glycerate + hydrogenphosphate  (cytosol)
   Genes: WP_002920018.1 or HMPREF9397_RS02690

4. Thioredoxin reductase (EC 1.8.1.9)
   proton + Nicotinamide adenine dinucleotide phosphate - reduced + Oxidized thioredoxin <-> Nicotinamide adenine dinucleotide phosphate + Reduced thioredoxin  (cytosol)
   Genes: HMPREF9397_RS06385 or HMPREF9397_RS02350
   MetaNetX MNXR84310

5. Thiosulfate thiol sulfurtransferase
   2 Reduced glutathione + thiosulfate(2-) <-> Oxidized glutathione + Hydrogen sulfide + Sulfite  (cytosol)
   Genes: WP_002920152.1 or WP_032913101.1 or HMPREF9397_RS08140 or DQM63_RS05880 [WP_002902952.1]
   MetaNetX MNXR84885

6. Hydrogen sulfide oxidation
   Hydrogen sulfide + 2 O2 -> 2 proton + sulfate  (cytosol)

Genes: HMPREF9397_RS09110, WP_002920067.1, WP_002920018.1, HMPREF9397_RS02690, HMPREF9397_RS06385, HMPREF9397_RS02350, WP_002920152.1, WP_032913101.1, HMPREF9397_RS08140, DQM63_RS05880

Subsystem: Sulfur metabolism